O_splanchnicus (behzadk/ParaGEM): Alternate Carbon Metabolism
Organism: an organism or community that the file does not name
66 reactions and 49 genes.
The model file names no subsystems; reactions are grouped by the subsystem or pathway that their identifiers have in BiGG, VMH, KEGG or MetaCyc, so a group may be only a fragment of its pathway.

- D-Ribulose 5-phosphate <-> D-Arabinose 5-phosphate in the cytosol. Arabinose-5-phosphate isomerase (EC 5.3.1.13), encoded by ADY32695_1.
- 1,4-alpha-D-glucan -> Maltohexaose in the cytosol. Alpha-amylase, encoded by ADY31382_1.
- H2O + Maltohexaose -> D-Glucose + Maltopentaose in the cytosol. Maltodextrin glucosidase (maltohexaose) (EC 3.2.1.20), encoded by ADY31383_1.
- H2O + Maltopentaose -> D-Glucose + Maltotetraose in the cytosol. Maltodextrin glucosidase (maltopentaose) (EC 3.2.1.74), encoded by ADY31383_1.
- H2O + Maltotetraose -> D-Glucose + Maltotriose in the cytosol. Maltodextrin glucosidase (maltotetraose), encoded by ADY31383_1.
- H2O + Maltotriose -> D-Glucose + Maltose in the cytosol. Maltodextrin glucosidase (maltotriose) (EC 3.2.1.20), encoded by ADY31383_1.
- Maltoheptaose + Phosphate <-> D-Glucose 1-phosphate + Maltohexaose in the cytosol. Maltodextrin phosphorylase (maltoheptaose) (EC 2.4.1.1), no gene assigned.
- D-Glucose 1-phosphate <-> D-Glucose 6-phosphate in the cytosol. Phosphoglucomutase (EC 5.4.2.5), encoded by ADY32570_1 or ADY34311_1.
- D-Glucose 6-phosphate + UDPglucose -> H+ + Alpha,alpha'-Trehalose 6-phosphate + UDP in the cytosol. Alpha,alpha-trehalose-phosphate synthase (UDP-forming) (EC 2.4.1.15), no gene assigned.
- H2O + Alpha,alpha'-Trehalose 6-phosphate -> D-Glucose 6-phosphate + D-Glucose in the cytosol. Trehalose-6-phosphate hydrolase (EC 3.2.1.93), encoded by ADY31383_1.
- Acetoacetate + Acetyl-CoA -> Acetoacetyl-CoA + Acetate in the cytosol. Acetyl-CoA:acetoacetyl-CoA transferase (EC 2.8.3.8), encoded by ADY34128_1 and ADY34137_1.
- D-Glyceraldehyde + H+ + NADH <-> Glycerol + NAD+ in the cytosol. Alcohol dehydrogenase (glycerol) (EC 1.1.1.72), encoded by ADY34131_1.
- ATP + Glycerol -> ADP + Glycerol 3-phosphate + H+ in the cytosol. Glycerol kinase (EC 2.7.1.30), encoded by ADY34281_1.
- Glycerol 3-phosphate + NADP+ <-> Dihydroxyacetone phosphate + H+ + NADPH in the cytosol. Glycerol-3-phosphate dehydrogenase (NADP) (EC 1.1.1.94), encoded by ADY32700_1.
- Dihydroxyacetone phosphate + H2O -> Dihydroxyacetone + Phosphate in the cytosol. Alkaline phosphatase (EC 3.1.3.2), encoded by ADY32678_1.
- D-Tagatose 1,6-biphosphate <-> Dihydroxyacetone phosphate + Glyceraldehyde 3-phosphate in the cytosol. Tagatose-bisphosphate aldolase (EC 4.1.2.40), no gene assigned.
- Glycerol 3-phosphate + H2O -> Glycerol + Phosphate in the cytosol. Glycerol-3-phosphatase (EC 3.1.3.21), encoded by ADY32815_1.
- NAD+ + Butanol <-> Butanal + H+ + NADH in the cytosol. Alcohol dehydrogenase (butanol) (EC 1.1.1, 1.1.1.-), encoded by ADY33062_1.
- N-Acetyl-D-mannosamine + ATP -> N-Acetyl-D-mannosamine 6-phosphate + ADP + H+ in the cytosol. N-acetyl-D-mannosamine kinase (EC 2.7.1.60), no gene assigned.
- N-Acetyl-D-mannosamine 6-phosphate <-> N-Acetyl-D-glucosamine 6-phosphate in the cytosol. N-acetylmannosamine 6-phosphate epimerase (EC 5.1.3.9), no gene assigned.
- D Arabinose <-> D-Ribulose in the cytosol. L-fucose isomerase (EC 5.3.1.3), encoded by ADY33652_1.
- L-Arabinose <-> L-Ribulose in the cytosol. L-arabinose isomerase (EC 5.3.1.4), encoded by ADY31150_1.
- ATP + L-Ribulose -> ADP + H+ + L-Ribulose 5-phosphate in the cytosol. L-ribulokinase (L-ribulose) (EC 2.7.1.16), encoded by ADY31151_1.
- L-Ribulose 5-phosphate <-> D-Xylulose 5-phosphate in the cytosol. L-ribulose-phosphate 4-epimerase (EC 5.1.3.4), encoded by ADY31149_1.
- L-Arginine + H2O -> L-Citrulline + Ammonium in the cytosol. Arginine deiminase (EC 3.5.3.6), encoded by ADY31263_1.
- Acetyl-CoA + Butyrate (n-C4:0) -> Acetate + Butanoyl-CoA in the cytosol. Acetyl-CoA:butyrate-CoA transferase (EC 2.8.3.8), encoded by ADY34128_1 and ADY34137_1.
- H2O + Cyclic diguanosine monophosphate -> H+ + 5-Phosphoguanylyl(3->5)guanosine in the cytosol. 3,5-cyclic-nucleotide phosphodiesterase, encoded by ADY31550_1 or ADY31962_1 or ADY34406_1.
- D-tartrate -> H2O + Oxaloacetate in the cytosol. D(-)-tartrate dehydratase (EC 4.2.1.81), encoded by ADY31616_1.
- H2O + Sucrose 6-phosphate -> D-Fructose + D-Glucose 6-phosphate in the cytosol. Beta-fructofuranosidase (EC 3.2.1.26), encoded by ADY33455_1.
- ATP + D-Fructose -> ADP + D-Fructose 6-phosphate + H+ in the cytosol. Hexokinase (D-fructose:ATP) (EC 2.7.1.4), encoded by ADY31661_1.
- D-Fructose 6-phosphate + H2O -> D-Fructose + Phosphate in the cytosol. D-fructose 6-phosphate phosphatase, encoded by ADY32815_1.
- D-Mannose 6-phosphate <-> D-Fructose 6-phosphate in the cytosol. Mannose-6-phosphate isomerase (EC 5.3.1.8), encoded by ADY31551_1 or ADY34191_1.
- D-Glucosamine 6-phosphate + H2O -> D-Fructose 6-phosphate + Ammonium in the cytosol. Glucosamine-6-phosphate deaminase (EC 3.5.99.6), encoded by ADY33257_1.
- Galactitol 1-phosphate + NAD+ <-> H+ + NADH + D-Tagatose 6-phosphate in the cytosol. Galactitol-1-phosphate dehydrogenase (EC 1.1.1.251, 1.1.1.), no gene assigned.
- ATP + D-Tagatose 6-phosphate -> ADP + H+ + D-Tagatose 1,6-biphosphate in the cytosol. Phosphofructokinase (EC 2.7.1.56), encoded by ADY31457_1.
- H+ + Hydroxypyruvate + NADH -> (R)-Glycerate + NAD+ in the cytosol. Hydroxypyruvate reductase (NADH) (EC 1.1.1.81), encoded by ADY31655_1 or ADY32454_1 or ADY34279_1.
- Acetyl-CoA + Hexanoate (n-C6:0) -> Acetate + Hexanoyl-CoA (n-C6:0CoA) in the cytosol. Acetyl-CoA:hexanoate-CoA transferase (EC 2.8.3.8), encoded by ADY34128_1 and ADY34137_1.
- H2O + Lactose -> D-Galactose + D-Glucose in the cytosol. B-galactosidase (EC 3.2.1.23), encoded by ADY34049_1.
- ATP + D-Galactose <-> ADP + Alpha-D-Galactose 1-phosphate + H+ in the cytosol. Galactokinase (EC 2.7.1.6), encoded by ADY31146_1 or ADY33090_1.
- H2O + L-Lactaldehyde + NAD+ -> 2 H+ + L-Lactate + NADH in the cytosol. Lactaldehyde dehydrogenase (EC 1.2.1.22), encoded by ADY33062_1.
- H+ + L-Lactaldehyde + NADH <-> (S)-Propane-1,2-diol + NAD+ in the cytosol. Lacaldehyde reductase (S-propane-1,2-diol forming) (EC 1.1.1.77), encoded by ADY33645_1.
- H2O + Maltoheptaose -> D-Glucose + Maltohexaose in the cytosol. Maltodextrin glucosidase (maltoheptaose) (EC 3.2.1.20), encoded by ADY31383_1.
- Succinyl-CoA -> (S)-Methylmalonyl-CoA in the cytosol. Methylmalonyl-CoA mutase, encoded by ADY32565_1.
- H+ + (S)-Methylmalonyl-CoA -> CO2 + Propanoyl-CoA in the cytosol. Methylmalonyl-CoA decarboxylase (EC 4.1.1.9), no gene assigned.
- 2-Oxobutanoate + CoA + Ferredoxin (oxidized form 4:2) <-> CO2 + H+ + Propanoyl-CoA + Ferredoxin (reduced form 4:2) in the cytosol. Pyruvate synthase, no gene assigned.
- 4-Methyl-2-oxopentanoate + CoA + Ferredoxin (oxidized form 4:2) <-> CO2 + H+ + Isovaleryl-CoA + Ferredoxin (reduced form 4:2) in the cytosol. 4-methyl-2-oxopentaoate dehydrogenase (ferredoxin), no gene assigned.
- Succinyl-CoA + 3-Methylbutanoic acid <-> Succinate + Isovaleryl-CoA in the cytosol. 3-oxoacid CoA-transferase (Succinyl-CoA: 3-methylbutanoate), encoded by ADY33064_1.
- Phosphate + Propanoyl-CoA -> CoA + Propanoyl phosphate in the cytosol. Phosphate acetyltransferase (EC 2.3.1.8), encoded by ADY31749_1.
- ADP + Propanoyl phosphate <-> ATP + Propionate (n-C3:0) in the cytosol. Propionate kinase (EC 2.7.2.15), encoded by ADY31748_1.
- ATP + CoA + Propionate (n-C3:0) -> ADP + Phosphate + Propanoyl-CoA in the cytosol. Acetate-CoA ligase (ADP-forming) (EC 6.2.1.13), no gene assigned.
- (R)-Methylmalonyl-CoA <-> (S)-Methylmalonyl-CoA in the cytosol. Methylmalonyl-CoA epimerase (EC 5.1.99.1), encoded by ADY32115_1.
- Succinyl-CoA -> (R)-Methylmalonyl-CoA in the cytosol. Methylmalonyl-CoA mutase (EC 5.4.99.2), encoded by ADY32565_1.
- 2-Phosphoglycolate + H2O -> Glycolate + Phosphate in the cytosol. Phosphoglycolate phosphatase (EC 3.1.3.18), encoded by ADY32496_1 or ADY32503_1 or ADY34224_1.
- D-Mannose 1-phosphate <-> D-Mannose 6-phosphate in the cytosol. Phosphomannomutase (EC 5.4.2.8), encoded by ADY32855_1 or ADY32931_1.
- H2O + D-Mannose 6-phosphate -> D-Mannose + Phosphate in the cytosol. Mannose 6-phosphate phosphatase, encoded by ADY32815_1.
- ATP + D-Mannose -> ADP + H+ + D-Mannose 6-phosphate in the cytosol. Hexokinase (D-mannose:ATP) (EC 2.7.1.7), no gene assigned.
- H2O + Sucrose -> D-Fructose + D-Glucose in the cytosol. Sucrose hydrolyzing enzyme (EC 3.2.1.48), encoded by ADY31383_1 or ADY33455_1.
- UDPglucose <-> UDPgalactose in the cytosol. UDPglucose 4-epimerase (EC 5.1.3.2), encoded by ADY31231_1 or ADY33992_1 or ADY34093_1.
- H2O + UDP-D-glucuronate -> D-Glucuronate 1-phosphate + 2 H+ + UMP in the periplasm. UDP-D-glucuronate pyrophosphohydrolase (periplasm), encoded by ADY34332_1.
- D-Glucuronate 1-phosphate + H2O -> D-Glucuronate + Phosphate in the periplasm. Glucuronate 1-phosphate phosphatase (periplasm), no gene assigned.
- D-Xylose <-> D-Xylulose in the cytosol. Xylose isomerase (EC 5.3.1.5), no gene assigned.
- ATP + D-Xylulose -> ADP + H+ + D-Xylulose 5-phosphate in the cytosol. Xylulokinase (EC 2.7.1.17), encoded by ADY31151_1.
- ATP + L-Xylulose -> ADP + H+ + L-Xylulose 5-phosphate in the cytosol. L-xylulokinase (EC 2.7.1.53), encoded by ADY31151_1.
- L-Xylulose 5-phosphate -> L-Ribulose 5-phosphate in the cytosol. L-xylulose 5-phosphate 3-epimerase (EC 5.1.3.22), encoded by ADY31149_1.
- H2O + Alpha-D-Ribose 5-phosphate -> Phosphate + D-Ribose in the cytosol. Ribose 5-phosphate phosphatase, encoded by ADY32815_1.
- ATP + D-Ribose -> ADP + H+ + Alpha-D-Ribose 5-phosphate in the cytosol. Ribokinase (EC 2.7.1.15), no gene assigned.

Genes: ADY32695_1, ADY31382_1, ADY34128_1, ADY34137_1, ADY34131_1, ADY33062_1, ADY32678_1, ADY33652_1, ADY31150_1, ADY31263_1, ADY31550_1, ADY31962_1, ADY34406_1, ADY31616_1, ADY32815_1, ADY33455_1, ADY32700_1, ADY33257_1, ADY31146_1, ADY33090_1, ADY34281_1, ADY31661_1, ADY31655_1, ADY32454_1, ADY34279_1, ADY34049_1, ADY33645_1, ADY31551_1, ADY34191_1, ADY31383_1, ADY32115_1, ADY32565_1, ADY33064_1, ADY31457_1, ADY32496_1, ADY32503_1, ADY34224_1, ADY32570_1, ADY34311_1, ADY32855_1, ADY32931_1, ADY31748_1, ADY31749_1, ADY31151_1, ADY31149_1, ADY31231_1, ADY33992_1, ADY34093_1, ADY34332_1